AGORA2 Staphylococcus aureus M0999: Squalene and cholesterol synthesis
Organism: Staphylococcus aureus M0999
5 reactions and 5 genes.

1. Hydroxymethylglutaryl CoA synthase (HMGCOAS), EC 2.3.3.10
   CoA + H+ + Hydroxymethylglutaryl-CoA <-> Acetoacetyl-CoA + Acetyl-CoA + H2O  (cytosol)
   Genes: U3Y_RS16365

2. Mevalonate Kinase (ATP) Cytosol (MEVK1c)
   ATP + (R)-mevalonate -> (R)-5-phosphonatomevalonate(3-) + ADP + H+  (cytosol)
   Genes: U3Y_RS06705

3. Phosphomevalonate Kinase, Cytosol (PMEVKc)
   (R)-5-phosphonatomevalonate(3-) + ATP -> (R)-5-Diphosphomevalonate + ADP  (cytosol)
   Genes: U3Y_RS06715

4. Diphosphomevalonate Decarboxylase, Cytosol (DPMVDc)
   (R)-5-Diphosphomevalonate + ATP -> ADP + CO2 + Isopentenyl diphosphate + phosphate  (cytosol)
   Genes: U3Y_RS06710

5. Isopentenyl-Diphosphate D-Isomerase (IPDDI), EC 5.3.3.2
   Isopentenyl diphosphate <-> Dimethylallyl diphosphate  (cytosol)
   Genes: U3Y_RS15385

Genes: U3Y_RS06710, U3Y_RS16365, U3Y_RS15385, U3Y_RS06705, U3Y_RS06715